Arginine and proline metabolism in Escherichia coli str. K-12 substr. MG1655
Subsystem of EX_glcn_e10.0-EX_tyr__L_e15.0Context_Model (extrevaro/e-merlin), a genome-scale metabolic model of Escherichia coli str. K-12 substr. MG1655. It holds 12 reactions and 13 genes.
The model file names no subsystems; reactions are grouped by the subsystem or pathway that their identifiers have in BiGG, VMH, KEGG or MetaCyc, so a group may be only a fragment of its pathway.

1. Adenosylmethionine decarboxylase (ADMDC), EC 4.1.1.50
   S-Adenosyl-L-methionine + H+ -> S-Adenosylmethioninamine + CO2  (cytosol)
   Genes: speD

2. Spermidine synthase (SPMS), EC 2.5.1.16
   S-Adenosylmethioninamine + Putrescine -> 5-Methylthioadenosine + H+ + Spermidine  (cytosol)
   Genes: speE

3. Methylthioadenosine nucleosidase (MTAN), EC 3.2.2.16, 3.2.2.9
   5-Methylthioadenosine + H2O -> 5-Methylthio-D-ribose + Adenine  (cytosol)
   Genes: mtn

4. Aminopeptidase (pro-gly) (AMPTASEPG)
   H2O + L-Prolinylglycine -> Glycine + L-Proline  (cytosol)
   Genes: pepD or pepN or pepB or pepA

5. Proline dehydrogenase (PROD2), EC 1.5.-.-, 1.5.99.8
   FAD + L-Proline -> 1-Pyrroline-5-carboxylate + FADH2 + H+  (cytosol)
   Genes: putA

6. 1-pyrroline-5-carboxylate dehydrogenase (P5CD), EC 1.2.1.88, 1.5.1.12
   1-Pyrroline-5-carboxylate + 2 H2O + NAD+ -> L-Glutamate + H+ + NADH  (cytosol)
   Genes: putA

7. Glutamate 5-kinase (GLU5K), EC 2.7.2.11
   ATP C10H12N5O13P3 + L-Glutamate -> ADP C10H12N5O10P2 + L-Glutamate 5-phosphate  (cytosol)
   Genes: proB

8. Glutamate-5-semialdehyde dehydrogenase (G5SD), EC 1.2.1.41
   L-Glutamate 5-phosphate + H+ + NADPH -> L-Glutamate 5-semialdehyde + NADP+ + Phosphate  (cytosol)
   Genes: proA

9. L-glutamate 5-semialdehyde dehydratase (spontaneous) (G5SADs)
   L-Glutamate 5-semialdehyde -> 1-Pyrroline-5-carboxylate + H2O + H+  (cytosol)
   Genes: none (spontaneous)

10. Pyrroline-5-carboxylate reductase (P5CR), EC 1.5.1.2
   1-Pyrroline-5-carboxylate + 2 H+ + NADPH -> NADP+ + L-Proline  (cytosol)
   Genes: proC

11. Arginine decarboxylase (ARGDC), EC 4.1.1.19
   L-Arginine + H+ -> Agmatine + CO2  (cytosol)
   Genes: adiA

12. Agmatinase (AGMT), EC 3.5.3.11
   Agmatine + H2O -> Putrescine + Urea CH4N2O  (cytosol)
   Genes: speB